# Nucleotide metabolism - Bordetella bronchiseptica S798
KEGG pathway bbx01232
Organism: Bordetella bronchiseptica S798 (Prokaryotes > Bacteria > Betaproteobacteria > Bordetella)
Projected from a reference pathway through KEGG orthologs, so not all of it need apply to this organism.
Class: Pathway map

Deoxyribonucleotide biosynthesis, ADP/GDP/CDP/UDP => dATP/dGTP/dCTP/dUTP (module M00053, complete in this genome)
1) ADP => dADP. dADP + Thioredoxin disulfide + H2O <=> Thioredoxin + ADP (R02017, EC 1.17.4.1). Catalysed by ribonucleoside-diphosphate reductase alpha chain: nrdA (BBS798_4153); ribonucleoside-diphosphate reductase beta chain: nrdB (BBS798_4154).
2) dADP <=> dATP. ATP + dADP <=> ADP + dATP (R01137, EC 2.7.4.6). Catalysed by nucleoside-diphosphate kinase: ndk (BBS798_3011).
3) New starting compound: GDP => dGDP. dGDP + Thioredoxin disulfide + H2O <=> GDP + Thioredoxin (R02019, EC 1.17.4.1). Catalysed by ribonucleoside-diphosphate reductase alpha chain: nrdA; ribonucleoside-diphosphate reductase beta chain: nrdB.
4) dGDP <=> dGTP. ATP + dGDP <=> ADP + dGTP (R01857, EC 2.7.4.6). Catalysed by nucleoside-diphosphate kinase: ndk.
5) New starting compound: CDP => dCDP. dCDP + Thioredoxin disulfide + H2O <=> Thioredoxin + CDP (R02024, EC 1.17.4.1). Catalysed by ribonucleoside-diphosphate reductase alpha chain: nrdA; ribonucleoside-diphosphate reductase beta chain: nrdB.
6) dCDP <=> dCTP. ATP + dCDP <=> ADP + dCTP (R02326, EC 2.7.4.6). Catalysed by nucleoside-diphosphate kinase: ndk.
7) New starting compound: UDP <=> dUDP. dUDP + Thioredoxin disulfide + H2O <=> Thioredoxin + UDP (R02018, EC 1.17.4.1). Catalysed by ribonucleoside-diphosphate reductase alpha chain: nrdA; ribonucleoside-diphosphate reductase beta chain: nrdB.
8) dUDP <=> dUTP. ATP + dUDP <=> ADP + dUTP (R02331, EC 2.7.4.6). Catalysed by nucleoside-diphosphate kinase: ndk.

Pyrimidine deoxyribonucleotide biosynthesis, UDP => dTTP (module M00938, complete in this genome)
1) UDP <=> dUDP. Reaction R02018 (nrdA, nrdB), as in step 7 of module M00053.
2) dUDP <=> dUTP. Reaction R02331 (ndk), as in step 8 of module M00053.
3) dUTP => dUMP. dUTP + H2O <=> dUMP + Diphosphate (R02100, EC 3.6.1.23). Catalysed by dUTP diphosphatase: dut (BBS798_2063).
4) dUMP => dTMP. dUMP + 5,10-Methylenetetrahydrofolate <=> Dihydrofolate + dTMP (R02101, EC 2.1.1.45). Catalysed by thymidylate synthase: thyA (BBS798_0845).
5) dTMP => dTDP. ATP + dTMP <=> ADP + dTDP (R02094, EC 2.7.4.9). Catalysed by dTMP kinase: tmk (BBS798_2467).
6) dTDP <=> dTTP. ATP + dTDP <=> ADP + dTTP (R02093, EC 2.7.4.6). Catalysed by nucleoside-diphosphate kinase: ndk.

Guanine ribonucleotide biosynthesis, IMP => GDP,GTP (module M00050, complete in this genome)
1) IMP => Xanthosine 5'-phosphate. IMP + NAD+ + H2O <=> Xanthosine 5'-phosphate + NADH + H+ (R01130, EC 1.1.1.205). Catalysed by IMP dehydrogenase: guaB (BBS798_2165).
2) Xanthosine 5'-phosphate => GMP. ATP + Xanthosine 5'-phosphate + Ammonia <=> AMP + Diphosphate + GMP (R01230, EC 6.3.5.2). Catalysed by GMP synthase (glutamine-hydrolysing): guaA (BBS798_2166), BBS798_2453. Alternatively: ATP + Xanthosine 5'-phosphate + L-Glutamine + H2O <=> AMP + Diphosphate + GMP + L-Glutamate (R01231, EC 6.3.5.2). Catalysed by GMP synthase (glutamine-hydrolysing): guaA, BBS798_2453.
3) GMP <=> GDP. ATP + GMP <=> ADP + GDP (R00332, EC 2.7.4.8). Catalysed by guanylate kinase: gmk (BBS798_2800).
4) GDP <=> GTP. ATP + GDP <=> ADP + GTP (R00330, EC 2.7.4.6). Catalysed by nucleoside-diphosphate kinase: ndk.

Pyrimidine ribonucleotide biosynthesis, UMP => UDP/UTP,CDP/CTP (module M00052, complete in this genome)
1) UMP <=> UDP. ATP + UMP <=> ADP + UDP (R00158, EC 2.7.4.22). Catalysed by uridylate kinase: pyrH (BBS798_2437).
2) UDP <=> UTP. ATP + UDP <=> ADP + UTP (R00156, EC 2.7.4.6). Catalysed by nucleoside-diphosphate kinase: ndk.
3) UTP => CTP. ATP + UTP + Ammonia <=> ADP + Orthophosphate + CTP (R00571, EC 6.3.4.2). Catalysed by CTP synthase: pyrG (BBS798_3486). Alternatively: ATP + UTP + L-Glutamine + H2O <=> ADP + Orthophosphate + CTP + L-Glutamate (R00573, EC 6.3.4.2). Catalysed by CTP synthase: pyrG.
4) CTP <=> CDP. ATP + CDP <=> ADP + CTP (R00570, EC 2.7.4.6). Catalysed by nucleoside-diphosphate kinase: ndk.

Adenine ribonucleotide biosynthesis, IMP => ADP,ATP (module M00049, complete in this genome)
1) IMP => N6-(1,2-Dicarboxyethyl)-AMP. GTP + IMP + L-Aspartate <=> GDP + Orthophosphate + N6-(1,2-Dicarboxyethyl)-AMP (R01135, EC 6.3.4.4). Catalysed by adenylosuccinate synthase: purA (BBS798_2997).
2) N6-(1,2-Dicarboxyethyl)-AMP => AMP. N6-(1,2-Dicarboxyethyl)-AMP <=> Fumarate + AMP (R01083, EC 4.3.2.2). Catalysed by adenylosuccinate lyase: purB (BBS798_1854).
3) AMP <=> ADP. ATP + AMP <=> 2 ADP (R00127, EC 2.7.4.3). Catalysed by adenylate kinase: adk (BBS798_1906).
4) ADP <=> ATP. ATP + NDP <=> ADP + Nucleoside triphosphate (R00331, EC 2.7.4.6). Catalysed by nucleoside-diphosphate kinase: ndk.

Adenine ribonucleotide degradation, AMP => Urate (module M00958, partly present)
1) AMP => IMP. Reaction R00181. No gene is listed for this step.
2) IMP => Inosine. IMP + H2O <=> Inosine + Orthophosphate (R01126, EC 3.1.3.5). Catalysed by 5'-nucleotidase: BBS798_0429; 5'/3'-nucleotidase: surE (BBS798_2850).
3) From the substrate of step 1: AMP => Adenosine. AMP + H2O <=> Adenosine + Orthophosphate (R00183, EC 3.1.3.5). Catalysed by 5'-nucleotidase: BBS798_0429; 5'/3'-nucleotidase: surE.
4) Adenosine => Inosine. Adenosine + H2O <=> Inosine + Ammonia (R01560, EC 3.5.4.4). Catalysed by purine-nucleoside/S-methyl-5'-thioadenosine phosphorylase / adenosine deaminase: BBS798_3428.
5) Inosine <=> Hypoxanthine. Inosine + Orthophosphate <=> Hypoxanthine + alpha-D-Ribose 1-phosphate (R01863, EC 2.4.2.1). Catalysed by purine-nucleoside/S-methyl-5'-thioadenosine phosphorylase / adenosine deaminase: BBS798_3428.
6) Hypoxanthine => Xanthine. Reaction R01768 or R01769. No gene is listed for this step.
7) Xanthine => Urate. Reaction R02103 or R02107. No gene is listed for this step.

Guanine ribonucleotide degradation, GMP => Urate (module M00959, partly present)
1) GMP => Guanosine. GMP + H2O <=> Guanosine + Orthophosphate (R01227, EC 3.1.3.5). Catalysed by 5'-nucleotidase: BBS798_0429; 5'/3'-nucleotidase: surE.
2) Guanosine <=> Guanine. Guanosine + Orthophosphate <=> Guanine + alpha-D-Ribose 1-phosphate (R02147, EC 2.4.2.1). Catalysed by purine-nucleoside/S-methyl-5'-thioadenosine phosphorylase / adenosine deaminase: BBS798_3428.
3) Guanine => Xanthine. Reaction R01676. No gene is listed for this step.
4) Xanthine => Urate. Reaction R02103 or R02107. No gene is listed for this step.

Further reactions
* AMP => Adenine. AMP + H2O <=> Adenine + D-Ribose 5-phosphate (R00182, EC 3.2.2.4). Catalysed by AMP nucleosidase: amn (BBS798_2795).
* Adenine <=> AMP. AMP + Diphosphate <=> Adenine + 5-Phospho-alpha-D-ribose 1-diphosphate (R00190, EC 2.4.2.7). Catalysed by adenine phosphoribosyltransferase: apt (BBS798_4270).
* Adenine => Hypoxanthine. Adenine + H2O <=> Hypoxanthine + Ammonia (R01244, EC 3.5.4.2). Catalysed by adenine deaminase: add (BBS798_1216).
* dGTP => Deoxyguanosine. dGTP + H2O <=> Deoxyguanosine + Triphosphate (R01856, EC 3.1.5.1). Catalysed by dGTPase: BBS798_0073.
* dGMP => Deoxyguanosine. dGMP + H2O <=> Deoxyguanosine + Orthophosphate (R01968, EC 3.1.3.5). Catalysed by 5'-nucleotidase: BBS798_0429; 5'/3'-nucleotidase: surE.
* dGMP <=> dGDP. ATP + dGMP <=> ADP + dGDP (R02090, EC 2.7.4.8). Catalysed by guanylate kinase: gmk.
* Uracil => UMP. UMP + Diphosphate <=> Uracil + 5-Phospho-alpha-D-ribose 1-diphosphate (R00966, EC 2.4.2.9). Catalysed by uracil phosphoribosyltransferase: upp (BBS798_1327).
* UMP => Uridine. UMP + H2O <=> Uridine + Orthophosphate (R00963, EC 3.1.3.5). Catalysed by 5'-nucleotidase: BBS798_0429; 5'/3'-nucleotidase: surE.
* CMP => Cytidine. CMP + H2O <=> Cytidine + Orthophosphate (R00511, EC 3.1.3.5). Catalysed by 5'-nucleotidase: BBS798_0429; 5'/3'-nucleotidase: surE.
* CMP <=> CDP. ATP + CMP <=> ADP + CDP (R00512, EC 2.7.4.25). Catalysed by CMP/dCMP kinase: cmk (BBS798_3300).
* dUMP => dUDP. ATP + dUMP <=> ADP + dUDP (R02098, EC 2.7.4.9). Catalysed by dTMP kinase: tmk.
* dUMP => Deoxyuridine. dUMP + H2O <=> Deoxyuridine + Orthophosphate (R02102, EC 3.1.3.5). Catalysed by 5'-nucleotidase: BBS798_0429; 5'/3'-nucleotidase: surE.
* dCMP => Deoxycytidine. dCMP + H2O <=> Deoxycytidine + Orthophosphate (R01664, EC 3.1.3.5). Catalysed by 5'-nucleotidase: BBS798_0429; 5'/3'-nucleotidase: surE.
* dCMP <=> dCDP. ATP + dCMP <=> ADP + dCDP (R01665, EC 2.7.4.25). Catalysed by CMP/dCMP kinase: cmk.
* dCTP => dUTP. dCTP + H2O <=> dUTP + Ammonia (R02325, EC 3.5.4.13). Catalysed by dCTP deaminase: dcd (BBS798_0818).
* dTMP => Thymidine. dTMP + H2O <=> Thymidine + Orthophosphate (R01569, EC 3.1.3.5). Catalysed by 5'-nucleotidase: BBS798_0429; 5'/3'-nucleotidase: surE.
* dTTP => dTMP. dTTP + H2O <=> dTMP + Diphosphate (R11323, EC 3.6.1.-). Catalysed by nucleoside triphosphate pyrophosphatase: maf (BBS798_1766).
* Adenosine <=> AMP. ATP + Adenosine <=> ADP + AMP (R00185, EC 2.7.1.20). Catalysed by adenosine kinase: BBS798_4163.
* Adenosine <=> Adenine. Adenosine + Orthophosphate <=> Adenine + alpha-D-Ribose 1-phosphate (R01561, EC 2.4.2.1). Catalysed by purine-nucleoside/S-methyl-5'-thioadenosine phosphorylase / adenosine deaminase: BBS798_3428.
* Xanthosine 5'-phosphate => Xanthosine. Xanthosine 5'-phosphate + H2O <=> Xanthosine + Orthophosphate (R02719, EC 3.1.3.5). Catalysed by 5'-nucleotidase: BBS798_0429; 5'/3'-nucleotidase: surE.
* UTP => UMP. UTP + H2O <=> UMP + Diphosphate (R00662, EC 3.6.1.-). Catalysed by nucleoside triphosphate pyrophosphatase: maf.
* CTP => CMP. CTP + H2O <=> CMP + Diphosphate (R00515, EC 3.6.1.-). Catalysed by nucleoside triphosphate pyrophosphatase: maf.
* XTP => Xanthosine 5'-phosphate. XTP + H2O <=> Xanthosine 5'-phosphate + Diphosphate (R02720, EC 3.6.1.66). Catalysed by XTP/dITP diphosphohydrolase: BBS798_2785.
* dIDP <=> dITP. ATP + dIDP <=> ADP + dITP (R03530, EC 2.7.4.6). Catalysed by nucleoside-diphosphate kinase: ndk.
* dITP => 2'-Deoxyinosine 5'-phosphate. dITP + H2O <=> 2'-Deoxyinosine 5'-phosphate + Diphosphate (R03531, EC 3.6.1.66). Catalysed by XTP/dITP diphosphohydrolase: BBS798_2785.
* 2'-Deoxyinosine 5'-phosphate => Deoxyinosine. 2'-Deoxyinosine 5'-phosphate + H2O <=> Deoxyinosine + Orthophosphate (R12958, EC 3.1.3.5). Catalysed by 5'-nucleotidase: BBS798_0429; 5'/3'-nucleotidase: surE.
* IDP <=> ITP. ATP + IDP <=> ADP + ITP (R00722, EC 2.7.4.6). Catalysed by nucleoside-diphosphate kinase: ndk.
* dAMP <=> dADP. ATP + dAMP <=> ADP + dADP (R01547, EC 2.7.4.3). Catalysed by adenylate kinase: adk.
* dAMP => Deoxyadenosine. dAMP + H2O <=> Deoxyadenosine + Orthophosphate (R02088, EC 3.1.3.5). Catalysed by 5'-nucleotidase: BBS798_0429; 5'/3'-nucleotidase: surE.

Modules complete in this genome
* Adenine ribonucleotide biosynthesis, IMP => ADP,ATP (M00049)
* Guanine ribonucleotide biosynthesis, IMP => GDP,GTP (M00050)
* Pyrimidine ribonucleotide biosynthesis, UMP => UDP/UTP,CDP/CTP (M00052)
* Deoxyribonucleotide biosynthesis, ADP/GDP/CDP/UDP => dATP/dGTP/dCTP/dUTP (M00053)
* Pyrimidine deoxyribonucleotide biosynthesis, UDP => dTTP (M00938)
